2702.181 (emmamglass/bacterialvaginosis_interactions): Pyrimidine metabolism
Organism: Gardnerella vaginalis
28 reactions and 34 genes.
The model file names no subsystems; reactions are grouped by the subsystem or pathway that their identifiers have in BiGG, VMH, KEGG or MetaCyc, so a group may be only a fragment of its pathway.
The model names genes by KEGG entries, such as gva:HMPREF0424_0925. These are probably homologs, not this organism's own genes.

reaction | equation | compartment | EC | gene rule | PMID
ODCase | Orotidylic acid + H+ -> UMP + CO2 | cytosol | 4.1.1.23 | gva:HMPREF0424_0925 or gva:HMPREF0424_0916 | -
Ump Kinase | ATP + H+ + UMP <-> ADP + UDP | cytosol | 2.7.4.14, 2.7.4.22, 2.7.4.4 | ske:Sked_19860 or gvg:HMPREF0421_20809 | -
CARBPSYN-RXN | H2CO3 + H2O + 2 ATP + L-Glutamine -> Carbamoylphosphate + 2 ADP + Phosphate + L-Glutamate + 2 H+ | cytosol | 6.3.5.5 | gva:HMPREF0424_0917 or haxi:HAALTHF_04080n or gva:HMPREF0424_0918 | -
ASPCARBTRANS-RXN | L-Aspartate + Carbamoylphosphate -> N-Carbamoyl-L-aspartate + Phosphate + H+ | cytosol | 2.1.3.2 | gva:HMPREF0424_0927 | -
Dihydroorotase | H+ + N-Carbamoyl-L-aspartate <-> H2O + S-Dihydroorotate | cytosol | 3.5.2.3 | gva:HMPREF0424_0926 | -
(S)-dihydroorotate:quinone oxidoreductase | S-Dihydroorotate + Chinone <-> Orotate + Quinol | cytosol | 1.3.5.2 | gva:HMPREF0424_0305 | -
OPRT | PPi + H+ + Orotidylic acid <-> PRPP + Orotate | cytosol | 2.4.2.10 | gva:HMPREF0424_0921 or bla:BLA_0674 | -
UMP diphosphorylase | Uracil + PRPP -> PPi + H+ + UMP | cytosol | 2.4.2.9 | gva:HMPREF0424_0079 | -
(S)-Dihydroorotate:Nad+ Oxidoreductase | NAD + S-Dihydroorotate <-> NADH + H+ + Orotate | cytosol | 1.3.1.14, 1.3.3.2 | gva:HMPREF0424_0923 | -
P1,P4-Bis(5'-Uridyl)-Tetraphosphate Uridylohydrolase | UppppU + H2O -> UTP + H+ + UMP | cytosol | 3.6.1.17 | tth:TT_C1859 or pas:Pars_2202 | -
CTP synthase | H2O + ATP + L-Glutamine + UTP -> ADP + Phosphate + L-Glutamate + CTP + 2 H+ | cytosol | 6.3.4.2 | gva:HMPREF0424_0382 | -
CTP aminohydrolase | H2O + CTP + H+ <-> NH3 + UTP | cytosol | 3.5.4.13 | gva:HMPREF0424_1348 | -
Utp:Ammonia Ligase (Adp-Forming) | ATP + NH3 + UTP -> ADP + Phosphate + CTP + 2 H+ | cytosol | 6.3.4.2 | gva:HMPREF0424_0382 | -
Cytidylate Kinase | CMP + ATP + H+ <-> CDP + ADP | cytosol | 2.7.4.14, 2.7.4.25 | ske:Sked_19860 | -
2'-Deoxycytidine diphosphate:oxidized-thioredoxin 2'-oxidoreductase | CDP + trdrd <-> H2O + dCDP + trdox | cytosol | 1.17.4.1 | gvg:HMPREF0421_21333 or gva:HMPREF0424_0177 or naa:Nps_03390 or jpo:G7058_09485 | -
Cytidylate Kinase | dCMP + ATP + H+ <-> dCDP + ADP | cytosol | 2.7.4.14, 2.7.4.25 | ske:Sked_19860 | -
Thioredoxin Reductase (Nadph) | trdox + NADPH + H+ <-> trdrd + NADP | cytosol | 1.6.4.5, 1.8.1.9 | sfu:Sfum_3874 or gva:HMPREF0424_0054 or tsm:ASU32_13775 or ffa:FFWV33_10370 | -
2'-Deoxyuridine 5'-diphosphate:oxidized-thioredoxin | UDP + trdrd <-> H2O + dUDP + trdox | cytosol | 1.17.4.1 | gvg:HMPREF0421_21333 or gva:HMPREF0424_0177 or naa:Nps_03390 or jpo:G7058_09485 | -
ATP:dUMP phosphotransferase | dUMP + ATP + H+ <-> dUDP + ADP | cytosol | 2.7.4.4, 2.7.4.9 | gva:HMPREF0424_1272 | -
Atp:Dudp Phosphotransferase | ATP + dUDP <-> ADP + dUTP | cytosol | 2.7.4.6 | - | -
Dutp Pyrophosphatase | dUTP + H2O -> PPi + 2 H+ + dUMP | cytosol | 3.6.1.19, 3.6.1.23 | cst:CLOST_0588 or gva:HMPREF0424_0703 or gva:HMPREF0424_0340 | -
5,10-Methylenetetrahydrofolate:dUMP C-methyltransferase | 5-10-Methylenetetrahydrofolate + dUMP -> dTMP + Dihydrofolate | cytosol | 2.1.1.45 | gva:HMPREF0424_0404 | -
Thymidylate Kinase | dTMP + ATP + H+ <-> dTDP + ADP | cytosol | 2.7.4.12, 2.7.4.13, 2.7.4.9 | gva:HMPREF0424_1272 | -
Dctp Deaminase | dCTP + H2O + H+ <-> NH3 + dUTP | cytosol | 3.5.4.13 | gva:HMPREF0424_1348 | -
deoxyuridine:orthophosphate 2-deoxy-D-ribosyltransferase | Deoxyuridine + Phosphate <-> Uracil + deoxyribose-1-phosphate | cytosol | 2.4.2.1, 2.4.2.23, 2.4.2.3 | psyt:DSAG12_03462 | -
Uridine:Phosphate Alpha-D-Ribosyltransferase | Uridine + Phosphate <-> Uracil + Ribose 1-phosphate | cytosol | 2.4.2.2, 2.4.2.3 | psyt:DSAG12_03462 | -
Cytidine-5'-Monophosphate Phosphoribohydrolase | H2O + CMP <-> Cytosine + alpha-D-Ribose 5-phosphate | cytosol | 3.2.2.10 | prag:EKN56_03970 | -
ATP:pseudouridine 5'-phosphotransferase | Pseudouridine + ATP <-> Pseudouridine 5'-phosphate + ADP + H+ | cytosol | 2.7.1.83 | gva:HMPREF0424_0317 | -